GDP-glucose biosynthesis in Diaphorobacter nitroreducens
Subsystem of Diaphorobacter-nitroreducens (paromita98/RECONSTRUCTION-OF-GENOME-SCALE-METABOLIC-MODEL), a genome-scale metabolic model of Diaphorobacter nitroreducens. It holds 8 reactions.

- D-Glucose + ATP → H+ + ADP + D-glucose-6-phosphate in the cytosol. ATP:D-glucose 6-phosphotransferase (EC 2.7.1.1, 2.7.1.2), no gene assigned. KEGG R00299; MetaNetX MNXR100612.
- Glucose-1-phosphate ⇌ D-glucose-6-phosphate in the cytosol. alpha-D-Glucose 1-phosphate 1,6-phosphomutase (EC 5.4.2.2, 2.7.5.1), no gene assigned. KEGG R08639; MetaNetX MNXR102548.
- Ribose 1-phosphate ⇌ ribose-5-phosphate in the cytosol. D-Ribose 1,5-phosphomutase (EC 5.4.2.2, 2.7.5.1), no gene assigned. MetaNetX MNXR106810.
- ATP + beta-D-Glucose → H+ + ADP + beta-D-Glucose 6-phosphate in the cytosol. ATP:beta-D-glucose 6-phosphotransferase (EC 2.7.1.1, 2.7.1.2), no gene assigned. KEGG R01600; MetaNetX MNXR107081.
- Glucose-1-phosphate ⇌ beta-D-Glucose 6-phosphate in the cytosol. alpha-D-glucose 1,6-phosphomutase (EC 5.4.2.2, 2.7.5.1), no gene assigned.
- alpha-D-Hexose 1-phosphate ⇌ alpha-D-Hexose 6-phosphate in the cytosol. alpha-D-Hexose 1-phosphate 1,6-phosphomutase (EC 5.4.2.2, 2.7.5.1), no gene assigned. KEGG R03319; MetaNetX MNXR108091.
- Ribose 1-phosphate ⇌ alpha-D-Ribose 5-phosphate in the cytosol. D-Ribose 1,5-phosphomutase (EC 5.4.2.2, 2.7.5.1), no gene assigned.
- ATP + ALPHA-D-GLUCOSE → H+ + ADP + 6-O-phosphonato-alpha-D-glucopyranose in the cytosol. ATP:alpha-D-glucose 6-phosphotransferase (EC 2.7.1.1, 2.7.1.2), no gene assigned.